Organism: Saccharomyces cerevisiae S288C

## Reactions catalysed
CL(10:0/16:1(11Z)/16:1(9Z)/22:0) + Water => Capric acid + MLCL(0:0/16:1(11Z)/16:1(9Z)/22:0)
CL(10:0/16:1(11Z)/16:1(9Z)/22:1(11Z)) + Water => Capric acid + MLCL(0:0/16:1(11Z)/16:1(9Z)/22:1(11Z))
CL(10:0/16:1(11Z)/16:1(9Z)/22:1(9Z)) + Water => Capric acid + MLCL(0:0/16:1(11Z)/16:1(9Z)/22:1(9Z))
CL(10:0/16:1(11Z)/16:1(9Z)/24:0) + Water => Capric acid + MLCL(0:0/16:1(11Z)/16:1(9Z)/24:0)
CL(10:0/16:1(11Z)/16:1(9Z)/24:1(11Z)) + Water => Capric acid + MLCL(0:0/16:1(11Z)/16:1(9Z)/24:1(11Z))
CL(10:0/16:1(11Z)/16:1(9Z)/24:1(9Z)) + Water => Capric acid + MLCL(0:0/16:1(11Z)/16:1(9Z)/24:1(9Z))
CL(10:0/16:1(11Z)/16:1(9Z)/26:0) + Water => Capric acid + MLCL(0:0/16:1(11Z)/16:1(9Z)/26:0)
CL(10:0/16:1(11Z)/16:1(9Z)/26:1(11Z)) + Water => Capric acid + MLCL(0:0/16:1(11Z)/16:1(9Z)/26:1(11Z))
CL(10:0/16:1(11Z)/16:1(9Z)/26:1(9Z)) + Water => Capric acid + MLCL(0:0/16:1(11Z)/16:1(9Z)/26:1(9Z))
CL(10:0/16:1(11Z)/16:1(9Z)/28:0) + Water => Capric acid + MLCL(0:0/16:1(11Z)/16:1(9Z)/28:0)
CL(10:0/16:1(11Z)/16:1(9Z)/28:1(11Z)) + Water => Capric acid + MLCL(0:0/16:1(11Z)/16:1(9Z)/28:1(11Z))
CL(10:0/16:1(11Z)/16:1(9Z)/28:1(9Z)) + Water => Capric acid + MLCL(0:0/16:1(11Z)/16:1(9Z)/28:1(9Z))
CL(10:0/16:1(11Z)/16:1(9Z)/30:0) + Water => Capric acid + MLCL(0:0/16:1(11Z)/16:1(9Z)/30:0)
CL(10:0/16:1(11Z)/18:0/18:0) + Water => Capric acid + MLCL(0:0/16:1(11Z)/18:0/18:0)
CL(10:0/16:1(11Z)/18:0/18:1(11Z)) + Water => Capric acid + MLCL(0:0/16:1(11Z)/18:0/18:1(11Z))
CL(10:0/16:1(11Z)/18:0/18:1(9Z)) + Water => Capric acid + MLCL(0:0/16:1(11Z)/18:0/18:1(9Z))
CL(10:0/16:1(11Z)/18:0/20:0) + Water => Capric acid + MLCL(0:0/16:1(11Z)/18:0/20:0)
CL(10:0/16:1(11Z)/18:0/20:1(11Z)) + Water => Capric acid + MLCL(0:0/16:1(11Z)/18:0/20:1(11Z))
CL(10:0/16:1(11Z)/18:0/20:1(13Z)) + Water => Capric acid + MLCL(0:0/16:1(11Z)/18:0/20:1(13Z))
CL(10:0/16:1(11Z)/18:0/22:0) + Water => Capric acid + MLCL(0:0/16:1(11Z)/18:0/22:0)
CL(10:0/16:1(11Z)/18:0/22:1(11Z)) + Water => Capric acid + MLCL(0:0/16:1(11Z)/18:0/22:1(11Z))
CL(10:0/16:1(11Z)/18:0/22:1(9Z)) + Water => Capric acid + MLCL(0:0/16:1(11Z)/18:0/22:1(9Z))
CL(10:0/16:1(11Z)/18:0/24:0) + Water => Capric acid + MLCL(0:0/16:1(11Z)/18:0/24:0)
CL(10:0/16:1(11Z)/18:0/24:1(11Z)) + Water => Capric acid + MLCL(0:0/16:1(11Z)/18:0/24:1(11Z))
CL(10:0/16:1(11Z)/18:0/24:1(9Z)) + Water => Capric acid + MLCL(0:0/16:1(11Z)/18:0/24:1(9Z))
CL(10:0/16:1(11Z)/18:0/26:0) + Water => Capric acid + MLCL(0:0/16:1(11Z)/18:0/26:0)
CL(10:0/16:1(11Z)/18:0/26:1(11Z)) + Water => Capric acid + MLCL(0:0/16:1(11Z)/18:0/26:1(11Z))
CL(10:0/16:1(11Z)/18:0/26:1(9Z)) + Water => Capric acid + MLCL(0:0/16:1(11Z)/18:0/26:1(9Z))
CL(10:0/16:1(11Z)/18:0/28:0) + Water => Capric acid + MLCL(0:0/16:1(11Z)/18:0/28:0)
CL(10:0/16:1(11Z)/18:0/28:1(11Z)) + Water => Capric acid + MLCL(0:0/16:1(11Z)/18:0/28:1(11Z))
CL(10:0/16:1(11Z)/18:0/28:1(9Z)) + Water => Capric acid + MLCL(0:0/16:1(11Z)/18:0/28:1(9Z))
CL(10:0/16:1(11Z)/18:1(11Z)/18:1(11Z)) + Water => Capric acid + MLCL(0:0/16:1(11Z)/18:1(11Z)/18:1(11Z))
CL(10:0/16:1(11Z)/18:1(11Z)/18:1(9Z)) + Water => Capric acid + MLCL(0:0/16:1(11Z)/18:1(11Z)/18:1(9Z))
CL(10:0/16:1(11Z)/18:1(11Z)/20:0) + Water => Capric acid + MLCL(0:0/16:1(11Z)/18:1(11Z)/20:0)
CL(10:0/16:1(11Z)/18:1(11Z)/20:1(11Z)) + Water => Capric acid + MLCL(0:0/16:1(11Z)/18:1(11Z)/20:1(11Z))
CL(10:0/16:1(11Z)/18:1(11Z)/20:1(13Z)) + Water => Capric acid + MLCL(0:0/16:1(11Z)/18:1(11Z)/20:1(13Z))
CL(10:0/16:1(11Z)/18:1(11Z)/22:0) + Water => Capric acid + MLCL(0:0/16:1(11Z)/18:1(11Z)/22:0)
CL(10:0/16:1(11Z)/18:1(11Z)/22:1(11Z)) + Water => Capric acid + MLCL(0:0/16:1(11Z)/18:1(11Z)/22:1(11Z))
CL(10:0/16:1(11Z)/18:1(11Z)/22:1(9Z)) + Water => Capric acid + MLCL(0:0/16:1(11Z)/18:1(11Z)/22:1(9Z))
CL(10:0/16:1(11Z)/18:1(11Z)/24:0) + Water => Capric acid + MLCL(0:0/16:1(11Z)/18:1(11Z)/24:0)
CL(10:0/16:1(11Z)/18:1(11Z)/24:1(11Z)) + Water => Capric acid + MLCL(0:0/16:1(11Z)/18:1(11Z)/24:1(11Z))
CL(10:0/16:1(11Z)/18:1(11Z)/24:1(9Z)) + Water => Capric acid + MLCL(0:0/16:1(11Z)/18:1(11Z)/24:1(9Z))
CL(10:0/16:1(11Z)/18:1(11Z)/26:0) + Water => Capric acid + MLCL(0:0/16:1(11Z)/18:1(11Z)/26:0)
CL(10:0/16:1(11Z)/18:1(11Z)/26:1(11Z)) + Water => Capric acid + MLCL(0:0/16:1(11Z)/18:1(11Z)/26:1(11Z))
CL(10:0/16:1(11Z)/18:1(11Z)/26:1(9Z)) + Water => Capric acid + MLCL(0:0/16:1(11Z)/18:1(11Z)/26:1(9Z))
CL(10:0/16:1(11Z)/18:1(11Z)/28:0) + Water => Capric acid + MLCL(0:0/16:1(11Z)/18:1(11Z)/28:0)
CL(10:0/16:1(11Z)/18:1(11Z)/28:1(11Z)) + Water => Capric acid + MLCL(0:0/16:1(11Z)/18:1(11Z)/28:1(11Z))
CL(10:0/16:1(11Z)/18:1(11Z)/28:1(9Z)) + Water => Capric acid + MLCL(0:0/16:1(11Z)/18:1(11Z)/28:1(9Z))
CL(10:0/16:1(11Z)/18:1(9Z)/18:1(11Z)) + Water => Capric acid + MLCL(0:0/16:1(11Z)/18:1(9Z)/18:1(11Z))
CL(10:0/16:1(11Z)/18:1(9Z)/18:1(9Z)) + Water => Capric acid + MLCL(0:0/16:1(11Z)/18:1(9Z)/18:1(9Z))
CL(10:0/16:1(11Z)/18:1(9Z)/20:0) + Water => Capric acid + MLCL(0:0/16:1(11Z)/18:1(9Z)/20:0)
CL(10:0/16:1(11Z)/18:1(9Z)/20:1(11Z)) + Water => Capric acid + MLCL(0:0/16:1(11Z)/18:1(9Z)/20:1(11Z))
CL(10:0/16:1(11Z)/18:1(9Z)/20:1(13Z)) + Water => Capric acid + MLCL(0:0/16:1(11Z)/18:1(9Z)/20:1(13Z))
CL(10:0/16:1(11Z)/18:1(9Z)/22:0) + Water => Capric acid + MLCL(0:0/16:1(11Z)/18:1(9Z)/22:0)
CL(10:0/16:1(11Z)/18:1(9Z)/22:1(11Z)) + Water => Capric acid + MLCL(0:0/16:1(11Z)/18:1(9Z)/22:1(11Z))
CL(10:0/16:1(11Z)/18:1(9Z)/22:1(9Z)) + Water => Capric acid + MLCL(0:0/16:1(11Z)/18:1(9Z)/22:1(9Z))
CL(10:0/16:1(11Z)/18:1(9Z)/24:0) + Water => Capric acid + MLCL(0:0/16:1(11Z)/18:1(9Z)/24:0)
CL(10:0/16:1(11Z)/18:1(9Z)/24:1(11Z)) + Water => Capric acid + MLCL(0:0/16:1(11Z)/18:1(9Z)/24:1(11Z))
CL(10:0/16:1(11Z)/18:1(9Z)/24:1(9Z)) + Water => Capric acid + MLCL(0:0/16:1(11Z)/18:1(9Z)/24:1(9Z))
CL(10:0/16:1(11Z)/18:1(9Z)/26:0) + Water => Capric acid + MLCL(0:0/16:1(11Z)/18:1(9Z)/26:0)
CL(10:0/16:1(11Z)/18:1(9Z)/26:1(11Z)) + Water => Capric acid + MLCL(0:0/16:1(11Z)/18:1(9Z)/26:1(11Z))
CL(10:0/16:1(11Z)/18:1(9Z)/26:1(9Z)) + Water => Capric acid + MLCL(0:0/16:1(11Z)/18:1(9Z)/26:1(9Z))
CL(10:0/16:1(11Z)/18:1(9Z)/28:0) + Water => Capric acid + MLCL(0:0/16:1(11Z)/18:1(9Z)/28:0)
CL(10:0/16:1(11Z)/18:1(9Z)/28:1(11Z)) + Water => Capric acid + MLCL(0:0/16:1(11Z)/18:1(9Z)/28:1(11Z))
CL(10:0/16:1(11Z)/18:1(9Z)/28:1(9Z)) + Water => Capric acid + MLCL(0:0/16:1(11Z)/18:1(9Z)/28:1(9Z))
CL(10:0/16:1(11Z)/20:0/20:0) + Water => Capric acid + MLCL(0:0/16:1(11Z)/20:0/20:0)
CL(10:0/16:1(11Z)/20:0/20:1(11Z)) + Water => Capric acid + MLCL(0:0/16:1(11Z)/20:0/20:1(11Z))
CL(10:0/16:1(11Z)/20:0/20:1(13Z)) + Water => Capric acid + MLCL(0:0/16:1(11Z)/20:0/20:1(13Z))
CL(10:0/16:1(11Z)/20:0/22:0) + Water => Capric acid + MLCL(0:0/16:1(11Z)/20:0/22:0)
CL(10:0/16:1(11Z)/20:0/22:1(11Z)) + Water => Capric acid + MLCL(0:0/16:1(11Z)/20:0/22:1(11Z))
CL(10:0/16:1(11Z)/20:0/22:1(9Z)) + Water => Capric acid + MLCL(0:0/16:1(11Z)/20:0/22:1(9Z))
CL(10:0/16:1(11Z)/20:0/24:0) + Water => Capric acid + MLCL(0:0/16:1(11Z)/20:0/24:0)
CL(10:0/16:1(11Z)/20:0/24:1(11Z)) + Water => Capric acid + MLCL(0:0/16:1(11Z)/20:0/24:1(11Z))
CL(10:0/16:1(11Z)/20:0/24:1(9Z)) + Water => Capric acid + MLCL(0:0/16:1(11Z)/20:0/24:1(9Z))
CL(10:0/16:1(11Z)/20:0/26:0) + Water => Capric acid + MLCL(0:0/16:1(11Z)/20:0/26:0)
CL(10:0/16:1(11Z)/20:0/26:1(11Z)) + Water => Capric acid + MLCL(0:0/16:1(11Z)/20:0/26:1(11Z))
CL(10:0/16:1(11Z)/20:0/26:1(9Z)) + Water => Capric acid + MLCL(0:0/16:1(11Z)/20:0/26:1(9Z))
CL(10:0/16:1(11Z)/20:1(11Z)/20:1(11Z)) + Water => Capric acid + MLCL(0:0/16:1(11Z)/20:1(11Z)/20:1(11Z))
CL(10:0/16:1(11Z)/20:1(11Z)/20:1(13Z)) + Water => Capric acid + MLCL(0:0/16:1(11Z)/20:1(11Z)/20:1(13Z))
CL(10:0/16:1(11Z)/20:1(11Z)/22:0) + Water => Capric acid + MLCL(0:0/16:1(11Z)/20:1(11Z)/22:0)
CL(10:0/16:1(11Z)/20:1(11Z)/22:1(11Z)) + Water => Capric acid + MLCL(0:0/16:1(11Z)/20:1(11Z)/22:1(11Z))
CL(10:0/16:1(11Z)/20:1(11Z)/22:1(9Z)) + Water => Capric acid + MLCL(0:0/16:1(11Z)/20:1(11Z)/22:1(9Z))
CL(10:0/16:1(11Z)/20:1(11Z)/24:0) + Water => Capric acid + MLCL(0:0/16:1(11Z)/20:1(11Z)/24:0)
CL(10:0/16:1(11Z)/20:1(11Z)/24:1(11Z)) + Water => Capric acid + MLCL(0:0/16:1(11Z)/20:1(11Z)/24:1(11Z))
CL(10:0/16:1(11Z)/20:1(11Z)/24:1(9Z)) + Water => Capric acid + MLCL(0:0/16:1(11Z)/20:1(11Z)/24:1(9Z))
CL(10:0/16:1(11Z)/20:1(11Z)/26:0) + Water => Capric acid + MLCL(0:0/16:1(11Z)/20:1(11Z)/26:0)
CL(10:0/16:1(11Z)/20:1(11Z)/26:1(11Z)) + Water => Capric acid + MLCL(0:0/16:1(11Z)/20:1(11Z)/26:1(11Z))
CL(10:0/16:1(11Z)/20:1(11Z)/26:1(9Z)) + Water => Capric acid + MLCL(0:0/16:1(11Z)/20:1(11Z)/26:1(9Z))
CL(10:0/16:1(11Z)/20:1(13Z)/20:1(11Z)) + Water => Capric acid + MLCL(0:0/16:1(11Z)/20:1(13Z)/20:1(11Z))
CL(10:0/16:1(11Z)/20:1(13Z)/20:1(13Z)) + Water => Capric acid + MLCL(0:0/16:1(11Z)/20:1(13Z)/20:1(13Z))
CL(10:0/16:1(11Z)/20:1(13Z)/22:0) + Water => Capric acid + MLCL(0:0/16:1(11Z)/20:1(13Z)/22:0)
CL(10:0/16:1(11Z)/20:1(13Z)/22:1(11Z)) + Water => Capric acid + MLCL(0:0/16:1(11Z)/20:1(13Z)/22:1(11Z))
CL(10:0/16:1(11Z)/20:1(13Z)/22:1(9Z)) + Water => Capric acid + MLCL(0:0/16:1(11Z)/20:1(13Z)/22:1(9Z))
CL(10:0/16:1(11Z)/20:1(13Z)/24:0) + Water => Capric acid + MLCL(0:0/16:1(11Z)/20:1(13Z)/24:0)
CL(10:0/16:1(11Z)/20:1(13Z)/24:1(11Z)) + Water => Capric acid + MLCL(0:0/16:1(11Z)/20:1(13Z)/24:1(11Z))
CL(10:0/16:1(11Z)/20:1(13Z)/24:1(9Z)) + Water => Capric acid + MLCL(0:0/16:1(11Z)/20:1(13Z)/24:1(9Z))
CL(10:0/16:1(11Z)/20:1(13Z)/26:0) + Water => Capric acid + MLCL(0:0/16:1(11Z)/20:1(13Z)/26:0)
CL(10:0/16:1(11Z)/20:1(13Z)/26:1(11Z)) + Water => Capric acid + MLCL(0:0/16:1(11Z)/20:1(13Z)/26:1(11Z))
CL(10:0/16:1(11Z)/20:1(13Z)/26:1(9Z)) + Water => Capric acid + MLCL(0:0/16:1(11Z)/20:1(13Z)/26:1(9Z))
CL(10:0/16:1(11Z)/22:0/22:0) + Water => Capric acid + MLCL(0:0/16:1(11Z)/22:0/22:0)
CL(10:0/16:1(11Z)/22:0/22:1(11Z)) + Water => Capric acid + MLCL(0:0/16:1(11Z)/22:0/22:1(11Z))
CL(10:0/16:1(11Z)/22:0/22:1(9Z)) + Water => Capric acid + MLCL(0:0/16:1(11Z)/22:0/22:1(9Z))
CL(10:0/16:1(11Z)/22:0/24:0) + Water => Capric acid + MLCL(0:0/16:1(11Z)/22:0/24:0)
CL(10:0/16:1(11Z)/22:0/24:1(11Z)) + Water => Capric acid + MLCL(0:0/16:1(11Z)/22:0/24:1(11Z))
CL(10:0/16:1(11Z)/22:0/24:1(9Z)) + Water => Capric acid + MLCL(0:0/16:1(11Z)/22:0/24:1(9Z))
CL(10:0/16:1(11Z)/22:1(11Z)/22:1(11Z)) + Water => Capric acid + MLCL(0:0/16:1(11Z)/22:1(11Z)/22:1(11Z))
CL(10:0/16:1(11Z)/22:1(11Z)/22:1(9Z)) + Water => Capric acid + MLCL(0:0/16:1(11Z)/22:1(11Z)/22:1(9Z))
CL(10:0/16:1(11Z)/22:1(11Z)/24:0) + Water => Capric acid + MLCL(0:0/16:1(11Z)/22:1(11Z)/24:0)
CL(10:0/16:1(11Z)/22:1(11Z)/24:1(11Z)) + Water => Capric acid + MLCL(0:0/16:1(11Z)/22:1(11Z)/24:1(11Z))
CL(10:0/16:1(11Z)/22:1(11Z)/24:1(9Z)) + Water => Capric acid + MLCL(0:0/16:1(11Z)/22:1(11Z)/24:1(9Z))
CL(10:0/16:1(11Z)/22:1(9Z)/22:1(11Z)) + Water => Capric acid + MLCL(0:0/16:1(11Z)/22:1(9Z)/22:1(11Z))
CL(10:0/16:1(11Z)/22:1(9Z)/22:1(9Z)) + Water => Capric acid + MLCL(0:0/16:1(11Z)/22:1(9Z)/22:1(9Z))
CL(10:0/16:1(11Z)/22:1(9Z)/24:0) + Water => Capric acid + MLCL(0:0/16:1(11Z)/22:1(9Z)/24:0)
CL(10:0/16:1(11Z)/22:1(9Z)/24:1(11Z)) + Water => Capric acid + MLCL(0:0/16:1(11Z)/22:1(9Z)/24:1(11Z))
CL(10:0/16:1(11Z)/22:1(9Z)/24:1(9Z)) + Water => Capric acid + MLCL(0:0/16:1(11Z)/22:1(9Z)/24:1(9Z))
CL(10:0/16:1(11Z)/23:1(11Z)/23:1(11Z)) + Water => Capric acid + MLCL(0:0/16:1(11Z)/23:1(11Z)/23:1(11Z))
CL(10:0/16:1(11Z)/23:1(11Z)/23:1(9Z)) + Water => Capric acid + MLCL(0:0/16:1(11Z)/23:1(11Z)/23:1(9Z))
CL(10:0/16:1(11Z)/23:1(9Z)/23:1(11Z)) + Water => Capric acid + MLCL(0:0/16:1(11Z)/23:1(9Z)/23:1(11Z))
CL(10:0/16:1(11Z)/23:1(9Z)/23:1(9Z)) + Water => Capric acid + MLCL(0:0/16:1(11Z)/23:1(9Z)/23:1(9Z))
CL(10:0/16:1(9Z)/16:1(11Z)/18:0) + Water => Capric acid + MLCL(0:0/16:1(9Z)/16:1(11Z)/18:0)
CL(10:0/16:1(9Z)/16:1(11Z)/18:1(11Z)) + Water => Capric acid + MLCL(0:0/16:1(9Z)/16:1(11Z)/18:1(11Z))
CL(10:0/16:1(9Z)/16:1(11Z)/18:1(9Z)) + Water => Capric acid + MLCL(0:0/16:1(9Z)/16:1(11Z)/18:1(9Z))
CL(10:0/16:1(9Z)/16:1(11Z)/20:0) + Water => Capric acid + MLCL(0:0/16:1(9Z)/16:1(11Z)/20:0)
CL(10:0/16:1(9Z)/16:1(11Z)/20:1(11Z)) + Water => Capric acid + MLCL(0:0/16:1(9Z)/16:1(11Z)/20:1(11Z))
CL(10:0/16:1(9Z)/16:1(11Z)/20:1(13Z)) + Water => Capric acid + MLCL(0:0/16:1(9Z)/16:1(11Z)/20:1(13Z))
CL(10:0/16:1(9Z)/16:1(11Z)/22:0) + Water => Capric acid + MLCL(0:0/16:1(9Z)/16:1(11Z)/22:0)
CL(10:0/16:1(9Z)/16:1(11Z)/22:1(11Z)) + Water => Capric acid + MLCL(0:0/16:1(9Z)/16:1(11Z)/22:1(11Z))
CL(10:0/16:1(9Z)/16:1(11Z)/22:1(9Z)) + Water => Capric acid + MLCL(0:0/16:1(9Z)/16:1(11Z)/22:1(9Z))
CL(10:0/16:1(9Z)/16:1(11Z)/24:0) + Water => Capric acid + MLCL(0:0/16:1(9Z)/16:1(11Z)/24:0)
CL(10:0/16:1(9Z)/16:1(11Z)/24:1(11Z)) + Water => Capric acid + MLCL(0:0/16:1(9Z)/16:1(11Z)/24:1(11Z))
CL(10:0/16:1(9Z)/16:1(11Z)/24:1(9Z)) + Water => Capric acid + MLCL(0:0/16:1(9Z)/16:1(11Z)/24:1(9Z))
CL(10:0/16:1(9Z)/16:1(11Z)/26:0) + Water => Capric acid + MLCL(0:0/16:1(9Z)/16:1(11Z)/26:0)
CL(10:0/16:1(9Z)/16:1(11Z)/26:1(11Z)) + Water => Capric acid + MLCL(0:0/16:1(9Z)/16:1(11Z)/26:1(11Z))
CL(10:0/16:1(9Z)/16:1(11Z)/26:1(9Z)) + Water => Capric acid + MLCL(0:0/16:1(9Z)/16:1(11Z)/26:1(9Z))
CL(10:0/16:1(9Z)/16:1(11Z)/28:0) + Water => Capric acid + MLCL(0:0/16:1(9Z)/16:1(11Z)/28:0)
CL(10:0/16:1(9Z)/16:1(11Z)/28:1(11Z)) + Water => Capric acid + MLCL(0:0/16:1(9Z)/16:1(11Z)/28:1(11Z))
CL(10:0/16:1(9Z)/16:1(11Z)/28:1(9Z)) + Water => Capric acid + MLCL(0:0/16:1(9Z)/16:1(11Z)/28:1(9Z))
CL(10:0/16:1(9Z)/16:1(11Z)/30:0) + Water => Capric acid + MLCL(0:0/16:1(9Z)/16:1(11Z)/30:0)
CL(10:0/16:1(9Z)/16:1(9Z)/18:0) + Water => Capric acid + MLCL(0:0/16:1(9Z)/16:1(9Z)/18:0)
CL(10:0/16:1(9Z)/16:1(9Z)/18:1(11Z)) + Water => Capric acid + MLCL(0:0/16:1(9Z)/16:1(9Z)/18:1(11Z))
CL(10:0/16:1(9Z)/16:1(9Z)/18:1(9Z)) + Water => Capric acid + MLCL(0:0/16:1(9Z)/16:1(9Z)/18:1(9Z))
CL(10:0/16:1(9Z)/16:1(9Z)/20:0) + Water => Capric acid + MLCL(0:0/16:1(9Z)/16:1(9Z)/20:0)
CL(10:0/16:1(9Z)/16:1(9Z)/20:1(11Z)) + Water => Capric acid + MLCL(0:0/16:1(9Z)/16:1(9Z)/20:1(11Z))
CL(10:0/16:1(9Z)/16:1(9Z)/20:1(13Z)) + Water => Capric acid + MLCL(0:0/16:1(9Z)/16:1(9Z)/20:1(13Z))
CL(10:0/16:1(9Z)/16:1(9Z)/22:0) + Water => Capric acid + MLCL(0:0/16:1(9Z)/16:1(9Z)/22:0)
CL(10:0/16:1(9Z)/16:1(9Z)/22:1(11Z)) + Water => Capric acid + MLCL(0:0/16:1(9Z)/16:1(9Z)/22:1(11Z))
CL(10:0/16:1(9Z)/16:1(9Z)/22:1(9Z)) + Water => Capric acid + MLCL(0:0/16:1(9Z)/16:1(9Z)/22:1(9Z))
CL(10:0/16:1(9Z)/16:1(9Z)/24:0) + Water => Capric acid + MLCL(0:0/16:1(9Z)/16:1(9Z)/24:0)
CL(10:0/16:1(9Z)/16:1(9Z)/24:1(11Z)) + Water => Capric acid + MLCL(0:0/16:1(9Z)/16:1(9Z)/24:1(11Z))
CL(10:0/16:1(9Z)/16:1(9Z)/24:1(9Z)) + Water => Capric acid + MLCL(0:0/16:1(9Z)/16:1(9Z)/24:1(9Z))
CL(10:0/16:1(9Z)/16:1(9Z)/26:0) + Water => Capric acid + MLCL(0:0/16:1(9Z)/16:1(9Z)/26:0)
CL(10:0/16:1(9Z)/16:1(9Z)/26:1(11Z)) + Water => Capric acid + MLCL(0:0/16:1(9Z)/16:1(9Z)/26:1(11Z))
CL(10:0/16:1(9Z)/16:1(9Z)/26:1(9Z)) + Water => Capric acid + MLCL(0:0/16:1(9Z)/16:1(9Z)/26:1(9Z))
CL(10:0/16:1(9Z)/16:1(9Z)/28:0) + Water => Capric acid + MLCL(0:0/16:1(9Z)/16:1(9Z)/28:0)
CL(10:0/16:1(9Z)/16:1(9Z)/28:1(11Z)) + Water => Capric acid + MLCL(0:0/16:1(9Z)/16:1(9Z)/28:1(11Z))
CL(10:0/16:1(9Z)/16:1(9Z)/28:1(9Z)) + Water => Capric acid + MLCL(0:0/16:1(9Z)/16:1(9Z)/28:1(9Z))
CL(10:0/16:1(9Z)/16:1(9Z)/30:0) + Water => Capric acid + MLCL(0:0/16:1(9Z)/16:1(9Z)/30:0)
CL(10:0/16:1(9Z)/18:0/18:0) + Water => Capric acid + MLCL(0:0/16:1(9Z)/18:0/18:0)
CL(10:0/16:1(9Z)/18:0/18:1(11Z)) + Water => Capric acid + MLCL(0:0/16:1(9Z)/18:0/18:1(11Z))
CL(10:0/16:1(9Z)/18:0/18:1(9Z)) + Water => Capric acid + MLCL(0:0/16:1(9Z)/18:0/18:1(9Z))
CL(10:0/16:1(9Z)/18:0/20:0) + Water => Capric acid + MLCL(0:0/16:1(9Z)/18:0/20:0)
CL(10:0/16:1(9Z)/18:0/20:1(11Z)) + Water => Capric acid + MLCL(0:0/16:1(9Z)/18:0/20:1(11Z))
CL(10:0/16:1(9Z)/18:0/20:1(13Z)) + Water => Capric acid + MLCL(0:0/16:1(9Z)/18:0/20:1(13Z))
CL(10:0/16:1(9Z)/18:0/22:0) + Water => Capric acid + MLCL(0:0/16:1(9Z)/18:0/22:0)
CL(10:0/16:1(9Z)/18:0/22:1(11Z)) + Water => Capric acid + MLCL(0:0/16:1(9Z)/18:0/22:1(11Z))
CL(10:0/16:1(9Z)/18:0/22:1(9Z)) + Water => Capric acid + MLCL(0:0/16:1(9Z)/18:0/22:1(9Z))
CL(10:0/16:1(9Z)/18:0/24:0) + Water => Capric acid + MLCL(0:0/16:1(9Z)/18:0/24:0)
CL(10:0/16:1(9Z)/18:0/24:1(11Z)) + Water => Capric acid + MLCL(0:0/16:1(9Z)/18:0/24:1(11Z))
CL(10:0/16:1(9Z)/18:0/24:1(9Z)) + Water => Capric acid + MLCL(0:0/16:1(9Z)/18:0/24:1(9Z))
CL(10:0/16:1(9Z)/18:0/26:0) + Water => Capric acid + MLCL(0:0/16:1(9Z)/18:0/26:0)
CL(10:0/16:1(9Z)/18:0/26:1(11Z)) + Water => Capric acid + MLCL(0:0/16:1(9Z)/18:0/26:1(11Z))
CL(10:0/16:1(9Z)/18:0/26:1(9Z)) + Water => Capric acid + MLCL(0:0/16:1(9Z)/18:0/26:1(9Z))
CL(10:0/16:1(9Z)/18:0/28:0) + Water => Capric acid + MLCL(0:0/16:1(9Z)/18:0/28:0)
CL(10:0/16:1(9Z)/18:0/28:1(11Z)) + Water => Capric acid + MLCL(0:0/16:1(9Z)/18:0/28:1(11Z))
CL(10:0/16:1(9Z)/18:0/28:1(9Z)) + Water => Capric acid + MLCL(0:0/16:1(9Z)/18:0/28:1(9Z))
CL(10:0/16:1(9Z)/18:1(11Z)/18:1(11Z)) + Water => Capric acid + MLCL(0:0/16:1(9Z)/18:1(11Z)/18:1(11Z))
CL(10:0/16:1(9Z)/18:1(11Z)/18:1(9Z)) + Water => Capric acid + MLCL(0:0/16:1(9Z)/18:1(11Z)/18:1(9Z))
CL(10:0/16:1(9Z)/18:1(11Z)/20:0) + Water => Capric acid + MLCL(0:0/16:1(9Z)/18:1(11Z)/20:0)
CL(10:0/16:1(9Z)/18:1(11Z)/20:1(11Z)) + Water => Capric acid + MLCL(0:0/16:1(9Z)/18:1(11Z)/20:1(11Z))
CL(10:0/16:1(9Z)/18:1(11Z)/20:1(13Z)) + Water => Capric acid + MLCL(0:0/16:1(9Z)/18:1(11Z)/20:1(13Z))
CL(10:0/16:1(9Z)/18:1(11Z)/22:0) + Water => Capric acid + MLCL(0:0/16:1(9Z)/18:1(11Z)/22:0)
CL(10:0/16:1(9Z)/18:1(11Z)/22:1(11Z)) + Water => Capric acid + MLCL(0:0/16:1(9Z)/18:1(11Z)/22:1(11Z))
CL(10:0/16:1(9Z)/18:1(11Z)/22:1(9Z)) + Water => Capric acid + MLCL(0:0/16:1(9Z)/18:1(11Z)/22:1(9Z))
CL(10:0/16:1(9Z)/18:1(11Z)/24:0) + Water => Capric acid + MLCL(0:0/16:1(9Z)/18:1(11Z)/24:0)
CL(10:0/16:1(9Z)/18:1(11Z)/24:1(11Z)) + Water => Capric acid + MLCL(0:0/16:1(9Z)/18:1(11Z)/24:1(11Z))
CL(10:0/16:1(9Z)/18:1(11Z)/24:1(9Z)) + Water => Capric acid + MLCL(0:0/16:1(9Z)/18:1(11Z)/24:1(9Z))
CL(10:0/16:1(9Z)/18:1(11Z)/26:0) + Water => Capric acid + MLCL(0:0/16:1(9Z)/18:1(11Z)/26:0)
CL(10:0/16:1(9Z)/18:1(11Z)/26:1(11Z)) + Water => Capric acid + MLCL(0:0/16:1(9Z)/18:1(11Z)/26:1(11Z))
CL(10:0/16:1(9Z)/18:1(11Z)/26:1(9Z)) + Water => Capric acid + MLCL(0:0/16:1(9Z)/18:1(11Z)/26:1(9Z))
CL(10:0/16:1(9Z)/18:1(11Z)/28:0) + Water => Capric acid + MLCL(0:0/16:1(9Z)/18:1(11Z)/28:0)
CL(10:0/16:1(9Z)/18:1(11Z)/28:1(11Z)) + Water => Capric acid + MLCL(0:0/16:1(9Z)/18:1(11Z)/28:1(11Z))
CL(10:0/16:1(9Z)/18:1(11Z)/28:1(9Z)) + Water => Capric acid + MLCL(0:0/16:1(9Z)/18:1(11Z)/28:1(9Z))
CL(10:0/16:1(9Z)/18:1(9Z)/18:1(11Z)) + Water => Capric acid + MLCL(0:0/16:1(9Z)/18:1(9Z)/18:1(11Z))
CL(10:0/16:1(9Z)/18:1(9Z)/18:1(9Z)) + Water => Capric acid + MLCL(0:0/16:1(9Z)/18:1(9Z)/18:1(9Z))
CL(10:0/16:1(9Z)/18:1(9Z)/20:0) + Water => Capric acid + MLCL(0:0/16:1(9Z)/18:1(9Z)/20:0)
CL(10:0/16:1(9Z)/18:1(9Z)/20:1(11Z)) + Water => Capric acid + MLCL(0:0/16:1(9Z)/18:1(9Z)/20:1(11Z))
CL(10:0/16:1(9Z)/18:1(9Z)/20:1(13Z)) + Water => Capric acid + MLCL(0:0/16:1(9Z)/18:1(9Z)/20:1(13Z))
CL(10:0/16:1(9Z)/18:1(9Z)/22:0) + Water => Capric acid + MLCL(0:0/16:1(9Z)/18:1(9Z)/22:0)
CL(10:0/16:1(9Z)/18:1(9Z)/22:1(11Z)) + Water => Capric acid + MLCL(0:0/16:1(9Z)/18:1(9Z)/22:1(11Z))
CL(10:0/16:1(9Z)/18:1(9Z)/22:1(9Z)) + Water => Capric acid + MLCL(0:0/16:1(9Z)/18:1(9Z)/22:1(9Z))
CL(10:0/16:1(9Z)/18:1(9Z)/24:0) + Water => Capric acid + MLCL(0:0/16:1(9Z)/18:1(9Z)/24:0)
CL(10:0/16:1(9Z)/18:1(9Z)/24:1(11Z)) + Water => Capric acid + MLCL(0:0/16:1(9Z)/18:1(9Z)/24:1(11Z))
CL(10:0/16:1(9Z)/18:1(9Z)/24:1(9Z)) + Water => Capric acid + MLCL(0:0/16:1(9Z)/18:1(9Z)/24:1(9Z))
CL(10:0/16:1(9Z)/18:1(9Z)/26:0) + Water => Capric acid + MLCL(0:0/16:1(9Z)/18:1(9Z)/26:0)
CL(10:0/16:1(9Z)/18:1(9Z)/26:1(11Z)) + Water => Capric acid + MLCL(0:0/16:1(9Z)/18:1(9Z)/26:1(11Z))
CL(10:0/16:1(9Z)/18:1(9Z)/26:1(9Z)) + Water => Capric acid + MLCL(0:0/16:1(9Z)/18:1(9Z)/26:1(9Z))
CL(10:0/16:1(9Z)/18:1(9Z)/28:0) + Water => Capric acid + MLCL(0:0/16:1(9Z)/18:1(9Z)/28:0)
CL(10:0/16:1(9Z)/18:1(9Z)/28:1(11Z)) + Water => Capric acid + MLCL(0:0/16:1(9Z)/18:1(9Z)/28:1(11Z))
CL(10:0/16:1(9Z)/18:1(9Z)/28:1(9Z)) + Water => Capric acid + MLCL(0:0/16:1(9Z)/18:1(9Z)/28:1(9Z))
CL(10:0/16:1(9Z)/20:0/20:0) + Water => Capric acid + MLCL(0:0/16:1(9Z)/20:0/20:0)
CL(10:0/16:1(9Z)/20:0/20:1(11Z)) + Water => Capric acid + MLCL(0:0/16:1(9Z)/20:0/20:1(11Z))
CL(10:0/16:1(9Z)/20:0/20:1(13Z)) + Water => Capric acid + MLCL(0:0/16:1(9Z)/20:0/20:1(13Z))
CL(10:0/16:1(9Z)/20:0/22:0) + Water => Capric acid + MLCL(0:0/16:1(9Z)/20:0/22:0)
CL(10:0/16:1(9Z)/20:0/22:1(11Z)) + Water => Capric acid + MLCL(0:0/16:1(9Z)/20:0/22:1(11Z))
CL(10:0/16:1(9Z)/20:0/22:1(9Z)) + Water => Capric acid + MLCL(0:0/16:1(9Z)/20:0/22:1(9Z))
CL(10:0/16:1(9Z)/20:0/24:0) + Water => Capric acid + MLCL(0:0/16:1(9Z)/20:0/24:0)
CL(10:0/16:1(9Z)/20:0/24:1(11Z)) + Water => Capric acid + MLCL(0:0/16:1(9Z)/20:0/24:1(11Z))
CL(10:0/16:1(9Z)/20:0/24:1(9Z)) + Water => Capric acid + MLCL(0:0/16:1(9Z)/20:0/24:1(9Z))
CL(10:0/16:1(9Z)/20:0/26:0) + Water => Capric acid + MLCL(0:0/16:1(9Z)/20:0/26:0)
CL(10:0/16:1(9Z)/20:0/26:1(11Z)) + Water => Capric acid + MLCL(0:0/16:1(9Z)/20:0/26:1(11Z))
CL(10:0/16:1(9Z)/20:0/26:1(9Z)) + Water => Capric acid + MLCL(0:0/16:1(9Z)/20:0/26:1(9Z))
CL(10:0/16:1(9Z)/20:1(11Z)/20:1(11Z)) + Water => Capric acid + MLCL(0:0/16:1(9Z)/20:1(11Z)/20:1(11Z))
CL(10:0/16:1(9Z)/20:1(11Z)/20:1(13Z)) + Water => Capric acid + MLCL(0:0/16:1(9Z)/20:1(11Z)/20:1(13Z))
CL(10:0/16:1(9Z)/20:1(11Z)/22:0) + Water => Capric acid + MLCL(0:0/16:1(9Z)/20:1(11Z)/22:0)
CL(10:0/16:1(9Z)/20:1(11Z)/22:1(11Z)) + Water => Capric acid + MLCL(0:0/16:1(9Z)/20:1(11Z)/22:1(11Z))
CL(10:0/16:1(9Z)/20:1(11Z)/22:1(9Z)) + Water => Capric acid + MLCL(0:0/16:1(9Z)/20:1(11Z)/22:1(9Z))
CL(10:0/16:1(9Z)/20:1(11Z)/24:0) + Water => Capric acid + MLCL(0:0/16:1(9Z)/20:1(11Z)/24:0)
CL(10:0/16:1(9Z)/20:1(11Z)/24:1(11Z)) + Water => Capric acid + MLCL(0:0/16:1(9Z)/20:1(11Z)/24:1(11Z))
CL(10:0/16:1(9Z)/20:1(11Z)/24:1(9Z)) + Water => Capric acid + MLCL(0:0/16:1(9Z)/20:1(11Z)/24:1(9Z))
CL(10:0/16:1(9Z)/20:1(11Z)/26:0) + Water => Capric acid + MLCL(0:0/16:1(9Z)/20:1(11Z)/26:0)
CL(10:0/16:1(9Z)/20:1(11Z)/26:1(11Z)) + Water => Capric acid + MLCL(0:0/16:1(9Z)/20:1(11Z)/26:1(11Z))
CL(10:0/16:1(9Z)/20:1(11Z)/26:1(9Z)) + Water => Capric acid + MLCL(0:0/16:1(9Z)/20:1(11Z)/26:1(9Z))
CL(10:0/16:1(9Z)/20:1(13Z)/20:1(11Z)) + Water => Capric acid + MLCL(0:0/16:1(9Z)/20:1(13Z)/20:1(11Z))
CL(10:0/16:1(9Z)/20:1(13Z)/20:1(13Z)) + Water => Capric acid + MLCL(0:0/16:1(9Z)/20:1(13Z)/20:1(13Z))
CL(10:0/16:1(9Z)/20:1(13Z)/22:0) + Water => Capric acid + MLCL(0:0/16:1(9Z)/20:1(13Z)/22:0)
CL(10:0/16:1(9Z)/20:1(13Z)/22:1(11Z)) + Water => Capric acid + MLCL(0:0/16:1(9Z)/20:1(13Z)/22:1(11Z))
CL(10:0/16:1(9Z)/20:1(13Z)/22:1(9Z)) + Water => Capric acid + MLCL(0:0/16:1(9Z)/20:1(13Z)/22:1(9Z))
CL(10:0/16:1(9Z)/20:1(13Z)/24:0) + Water => Capric acid + MLCL(0:0/16:1(9Z)/20:1(13Z)/24:0)
CL(10:0/16:1(9Z)/20:1(13Z)/24:1(11Z)) + Water => Capric acid + MLCL(0:0/16:1(9Z)/20:1(13Z)/24:1(11Z))
CL(10:0/16:1(9Z)/20:1(13Z)/24:1(9Z)) + Water => Capric acid + MLCL(0:0/16:1(9Z)/20:1(13Z)/24:1(9Z))
CL(10:0/16:1(9Z)/20:1(13Z)/26:0) + Water => Capric acid + MLCL(0:0/16:1(9Z)/20:1(13Z)/26:0)
CL(10:0/16:1(9Z)/20:1(13Z)/26:1(11Z)) + Water => Capric acid + MLCL(0:0/16:1(9Z)/20:1(13Z)/26:1(11Z))
CL(10:0/16:1(9Z)/20:1(13Z)/26:1(9Z)) + Water => Capric acid + MLCL(0:0/16:1(9Z)/20:1(13Z)/26:1(9Z))
CL(10:0/16:1(9Z)/22:0/22:0) + Water => Capric acid + MLCL(0:0/16:1(9Z)/22:0/22:0)
CL(10:0/16:1(9Z)/22:0/22:1(11Z)) + Water => Capric acid + MLCL(0:0/16:1(9Z)/22:0/22:1(11Z))
CL(10:0/16:1(9Z)/22:0/22:1(9Z)) + Water => Capric acid + MLCL(0:0/16:1(9Z)/22:0/22:1(9Z))
CL(10:0/16:1(9Z)/22:0/24:0) + Water => Capric acid + MLCL(0:0/16:1(9Z)/22:0/24:0)
CL(10:0/16:1(9Z)/22:0/24:1(11Z)) + Water => Capric acid + MLCL(0:0/16:1(9Z)/22:0/24:1(11Z))
CL(10:0/16:1(9Z)/22:0/24:1(9Z)) + Water => Capric acid + MLCL(0:0/16:1(9Z)/22:0/24:1(9Z))
CL(10:0/16:1(9Z)/22:1(11Z)/22:1(11Z)) + Water => Capric acid + MLCL(0:0/16:1(9Z)/22:1(11Z)/22:1(11Z))

Enzyme or complex: Cardiolipin-specific phospholipase (Cardiolipin-specific deacylase 1, mitochondrial, CLD1, UniProt P53264) (part 8 of 37)